Metabolic pathways - Halomonas qinghailakensis (part 4 of 5)
KEGG pathway hqn01100
Organism: Halomonas qinghailakensis (Prokaryotes > Bacteria > other Gammaproteobacteria > Halomonas)
Derived from the reference map by orthology, which does not show that the pathway is active here.
Only part of this genome's gene assignments is listed here.

[Further reactions]
- (S)-3-Hydroxydodecanoyl-CoA <=> 3-Oxododecanoyl-CoA. (S)-3-Hydroxydodecanoyl-CoA + NAD+ <=> 3-Oxododecanoyl-CoA + NADH + H+ (R04741, EC 1.1.1.35). Catalysed by 3-hydroxyacyl-CoA dehydrogenase / enoyl-CoA hydratase / 3-hydroxybutyryl-CoA epimerase / enoyl-CoA isomerase: fadB.
- trans-Dec-2-enoyl-CoA <=> (S)-Hydroxydecanoyl-CoA. (S)-Hydroxydecanoyl-CoA <=> trans-Dec-2-enoyl-CoA + H2O (R04744, EC 4.2.1.17). Catalysed by enoyl-CoA hydratase: M0220_09685; 3-hydroxyacyl-CoA dehydrogenase / enoyl-CoA hydratase / 3-hydroxybutyryl-CoA epimerase / enoyl-CoA isomerase: fadB.
- trans-Oct-2-enoyl-CoA <=> (S)-3-Hydroxyoctanoyl-CoA. (S)-3-Hydroxyoctanoyl-CoA <=> trans-Oct-2-enoyl-CoA + H2O (R04746, EC 4.2.1.17). Catalysed by enoyl-CoA hydratase: M0220_09685; 3-hydroxyacyl-CoA dehydrogenase / enoyl-CoA hydratase / 3-hydroxybutyryl-CoA epimerase / enoyl-CoA isomerase: fadB.
- (S)-3-Hydroxyoctanoyl-CoA <=> 3-Oxooctanoyl-CoA. (S)-3-Hydroxyoctanoyl-CoA + NAD+ <=> 3-Oxooctanoyl-CoA + NADH + H+ (R04745, EC 1.1.1.35). Catalysed by 3-hydroxyacyl-CoA dehydrogenase / enoyl-CoA hydratase / 3-hydroxybutyryl-CoA epimerase / enoyl-CoA isomerase: fadB.
- trans-Hex-2-enoyl-CoA <=> (S)-Hydroxyhexanoyl-CoA. (S)-Hydroxyhexanoyl-CoA <=> trans-Hex-2-enoyl-CoA + H2O (R04749, EC 4.2.1.17). Catalysed by enoyl-CoA hydratase: M0220_09685; 3-hydroxyacyl-CoA dehydrogenase / enoyl-CoA hydratase / 3-hydroxybutyryl-CoA epimerase / enoyl-CoA isomerase: fadB.
- (S)-Hydroxyhexanoyl-CoA <=> 3-Oxohexanoyl-CoA. (S)-Hydroxyhexanoyl-CoA + NAD+ <=> 3-Oxohexanoyl-CoA + NADH + H+ (R04748, EC 1.1.1.35). Catalysed by 3-hydroxyacyl-CoA dehydrogenase / enoyl-CoA hydratase / 3-hydroxybutyryl-CoA epimerase / enoyl-CoA isomerase: fadB.
- Crotonoyl-CoA <=> (S)-3-Hydroxybutanoyl-CoA. (S)-3-Hydroxybutanoyl-CoA <=> Crotonoyl-CoA + H2O (R03026, EC 4.2.1.150, 4.2.1.17). Catalysed by enoyl-CoA hydratase: M0220_09685; short-chain-enoyl-CoA hydratase: M0220_03040; 3-hydroxyacyl-CoA dehydrogenase / enoyl-CoA hydratase / 3-hydroxybutyryl-CoA epimerase / enoyl-CoA isomerase: fadB.
- (S)-3-Hydroxybutanoyl-CoA <=> Acetoacetyl-CoA. (S)-3-Hydroxybutanoyl-CoA + NAD+ <=> Acetoacetyl-CoA + NADH + H+ (R01975, EC 1.1.1.35). Catalysed by 3-hydroxyacyl-CoA dehydrogenase / enoyl-CoA hydratase / 3-hydroxybutyryl-CoA epimerase / enoyl-CoA isomerase: fadB.
- 3-Hydroxypropionyl-CoA <=> Propenoyl-CoA. 3-Hydroxypropionyl-CoA <=> Propenoyl-CoA + H2O (R03045, EC 4.2.1.17). Catalysed by enoyl-CoA hydratase: M0220_09685; 3-hydroxyacyl-CoA dehydrogenase / enoyl-CoA hydratase / 3-hydroxybutyryl-CoA epimerase / enoyl-CoA isomerase: fadB.
- 2-Oxoglutarate <=> L-Glutamate. L-Glutamate + NADP+ + H2O <=> 2-Oxoglutarate + Ammonia + NADPH + H+ (R00248, EC 1.4.1.13, 1.4.1.4). Catalysed by glutamate dehydrogenase (NADP+): gdhA (M0220_13645); glutamate synthase (NADPH) small chain: M0220_04155.
- D-Erythrose 4-phosphate + Glycerone phosphate <=> Sedoheptulose 1,7-bisphosphate. Sedoheptulose 1,7-bisphosphate <=> Glycerone phosphate + D-Erythrose 4-phosphate (R01829, EC 4.1.2.13). Catalysed by fructose-bisphosphate aldolase, class II: fba.
- Uroporphyrinogen III <=> Precorrin 2. 2 S-Adenosyl-L-methionine + Uroporphyrinogen III <=> 2 S-Adenosyl-L-homocysteine + Precorrin 2 (R03194, EC 2.1.1.107). Catalysed by uroporphyrin-III C-methyltransferase: cobA (M0220_00140), cobA (M0220_03540).
- 5-Aminopentanoate <=> 5-Oxopentanoate. 5-Aminopentanoate + 2-Oxoglutarate <=> 5-Oxopentanoate + L-Glutamate (R02274, EC 2.6.1.48). Catalysed by 4-aminobutyrate aminotransferase / (S)-3-amino-2-methylpropionate transaminase / 5-aminovalerate transaminase: gabT (M0220_04245), gabT (M0220_10505).
- (S)-2-Hydroxyglutarate <=> 2-Oxoglutarate. (S)-2-Hydroxyglutarate + Quinone <=> 2-Oxoglutarate + Hydroquinone (R12217, EC 1.1.5.13). Catalysed by (S)-2-hydroxyglutarate dehydrogenase: lhgO (M0220_04220).
- L-Lysine <=> D-Lysine (R00460, EC 5.1.1.10). Catalysed by amino-acid racemase: alr (M0220_14175).
- Glycolate + Oxygen <=> Glyoxylate + Hydrogen peroxide (R00475, EC 1.1.3.15). Catalysed by glycolate dehydrogenase FAD-linked subunit: glcD (M0220_11140); glycolate dehydrogenase FAD-binding subunit: glcE (M0220_11135); glycolate dehydrogenase iron-sulfur subunit: glcF (M0220_11130).
- Demethylmenaquinol <=> Menaquinol. Demethylmenaquinol + S-Adenosyl-L-methionine <=> Menaquinol + S-Adenosyl-L-homocysteine (R09736, EC 2.1.1.163). Catalysed by demethylmenaquinone methyltransferase / 2-methoxy-6-polyprenyl-1,4-benzoquinol methylase: ubiE.
- L-Homocysteine <=> L-Methionine. 5-Methyltetrahydrofolate + L-Homocysteine <=> Tetrahydrofolate + L-Methionine (R00946, EC 2.1.1.13). Catalysed by 5-methyltetrahydrofolate--homocysteine methyltransferase: metH (M0220_16490).
- L-Homocysteine <=> L-Methionine. 5-Methyltetrahydropteroyltri-L-glutamate + L-Homocysteine <=> Tetrahydropteroyltri-L-glutamate + L-Methionine (R04405, EC 2.1.1.14). Catalysed by 5-methyltetrahydropteroyltriglutamate--homocysteine methyltransferase: metE (M0220_04905).
- Coproporphyrin III <=> Fe-coproporphyrin III. Fe-coproporphyrin III + 2 H+ <=> Coproporphyrin III + Fe2+ (R11329, EC 4.99.1.9). Catalysed by protoporphyrin/coproporphyrin ferrochelatase: hemH.
- Glycine <=> Iminoglycine. Glycine + Oxygen <=> Iminoglycine + Hydrogen peroxide (R07463, EC 1.4.3.19). Catalysed by glycine oxidase: thiO (M0220_05390).
- [Dihydrolipoyllysine-residue (2-methylpropanoyl)transferase] S-(3-methylbutanoyl)dihydrolipoyllysine <=> 3-Methylbutanoyl-CoA + Enzyme N6-(dihydrolipoyl)lysine. 3-Methylbutanoyl-CoA + Enzyme N6-(dihydrolipoyl)lysine <=> CoA + [Dihydrolipoyllysine-residue (2-methylpropanoyl)transferase] S-(3-methylbutanoyl)dihydrolipoyllysine (R04097, EC 2.3.1.168). Catalysed by 2-oxoisovalerate dehydrogenase E2 component (dihydrolipoyl transacylase): M0220_16830.
- (S)-3-Hydroxy-3-methylglutaryl-CoA <=> Acetoacetate. (S)-3-Hydroxy-3-methylglutaryl-CoA <=> Acetyl-CoA + Acetoacetate (R01360, EC 4.1.3.4). Catalysed by hydroxymethylglutaryl-CoA lyase: M0220_08780.
- D-Mannose 1-phosphate <=> GDP-mannose. GTP + D-Mannose 1-phosphate <=> Diphosphate + GDP-mannose (R00885, EC 2.7.7.13). Catalysed by mannose-1-phosphate guanylyltransferase: M0220_03090.
- Pyruvate <=> L-Alanine. L-Alanine + 2-Oxoglutarate <=> Pyruvate + L-Glutamate (R00258, EC 2.6.1.2). Catalysed by alanine-synthesizing transaminase: M0220_02460.
- N-Acetyl-L-citrulline <=> L-Citrulline. N-Acetyl-L-citrulline + H2O <=> Acetate + L-Citrulline (R09107, EC 3.5.1.16). Catalysed by acetylornithine deacetylase: M0220_06340.
- Anthraniloyl-CoA <=> 2-Methylquinolin-4-ol. Anthraniloyl-CoA + 2 Malonyl-CoA <=> 2-Methylquinolin-4-ol + 3 CO2 + 3 CoA (R12049, EC 2.3.1.-). Catalysed by acyl carrier protein: acpP (M0220_15040).
- Indoleglycerol phosphate <=> Indole. Indoleglycerol phosphate <=> Indole + D-Glyceraldehyde 3-phosphate (R02340, EC 4.2.1.20). Catalysed by tryptophan synthase alpha chain: trpA; tryptophan synthase beta chain: trpB.
- Pantetheine 4'-phosphate <=> Dephospho-CoA. ATP + Pantetheine 4'-phosphate <=> Diphosphate + Dephospho-CoA (R03035, EC 2.7.7.3). Catalysed by pantetheine-phosphate adenylyltransferase: coaD (M0220_04985).
- Acetyl phosphate <=> Acetyl-CoA. Acetyl-CoA + Orthophosphate <=> CoA + Acetyl phosphate (R00230, EC 2.3.1.8). Catalysed by phosphate acetyltransferase: M0220_15745; phosphate acetyltransferase: pta (M0220_03270).
- 10-Formyltetrahydrofolate <=> 5,10-Methenyltetrahydrofolate. 5,10-Methenyltetrahydrofolate + H2O <=> 10-Formyltetrahydrofolate + H+ (R01655, EC 3.5.4.9). Catalysed by methylenetetrahydrofolate dehydrogenase (NADP+) / methenyltetrahydrofolate cyclohydrolase: folD (M0220_16200).
- 5,10-Methenyltetrahydrofolate <=> 5,10-Methylenetetrahydrofolate. 5,10-Methylenetetrahydrofolate + NADP+ <=> 5,10-Methenyltetrahydrofolate + NADPH (R01220, EC 1.5.1.5). Catalysed by methylenetetrahydrofolate dehydrogenase (NADP+) / methenyltetrahydrofolate cyclohydrolase: folD.
- 5,10-Methylenetetrahydrofolate <=> 5-Methyltetrahydrofolate. 5-Methyltetrahydrofolate + NAD+ <=> 5,10-Methylenetetrahydrofolate + NADH + H+ (R07168, EC 1.5.1.54). Catalysed by methylenetetrahydrofolate reductase (NADH): metF (M0220_07380).
- Thiamin monophosphate <=> Thiamine. Thiamin monophosphate + H2O <=> Thiamine + Orthophosphate (R02135, EC 3.1.3.100). Catalysed by ribosome biogenesis GTPase / thiamine phosphate phosphatase: rsgA (M0220_14460).
- Carbamoyl phosphate <=> N-Carbamoyl-L-aspartate. Carbamoyl phosphate + L-Aspartate <=> Orthophosphate + N-Carbamoyl-L-aspartate (R01397, EC 2.1.3.2). Catalysed by aspartate carbamoyltransferase catalytic subunit: pyrB (M0220_07480).
- N-Carbamoyl-L-aspartate <=> (S)-Dihydroorotate. (S)-Dihydroorotate + H2O <=> N-Carbamoyl-L-aspartate (R01993, EC 3.5.2.3). Catalysed by dihydroorotase: pyrC (M0220_16190).
- Orotate + 5-Phospho-alpha-D-ribose 1-diphosphate <=> Orotidine 5'-phosphate. Orotidine 5'-phosphate + Diphosphate <=> Orotate + 5-Phospho-alpha-D-ribose 1-diphosphate (R01870, EC 2.4.2.10). Catalysed by orotate phosphoribosyltransferase: pyrE (M0220_07920).
- Orotidine 5'-phosphate <=> UMP. Orotidine 5'-phosphate <=> UMP + CO2 (R00965, EC 4.1.1.23). Catalysed by orotidine-5'-phosphate decarboxylase: pyrF (M0220_01835).
- 5-Hydroxyisourate <=> 5-Hydroxy-2-oxo-4-ureido-2,5-dihydro-1H-imidazole-5-carboxylate. 5-Hydroxyisourate + H2O <=> 5-Hydroxy-2-oxo-4-ureido-2,5-dihydro-1H-imidazole-5-carboxylate (R06601, EC 3.5.2.17). Catalysed by 5-hydroxyisourate hydrolase: uraH (M0220_01100), uraH (M0220_09915), uraH (M0220_11170).
- 5-Hydroxy-2-oxo-4-ureido-2,5-dihydro-1H-imidazole-5-carboxylate <=> (S)-Allantoin. 5-Hydroxy-2-oxo-4-ureido-2,5-dihydro-1H-imidazole-5-carboxylate <=> (S)-Allantoin + CO2 (R06604, EC 4.1.1.97). Catalysed by 2-oxo-4-hydroxy-4-carboxy-5-ureidoimidazoline decarboxylase: uraD (M0220_01050), uraD (M0220_11165).
- (S)-Allantoin <=> Allantoate. (S)-Allantoin + H2O <=> Allantoate (R02425, EC 3.5.2.5). Catalysed by allantoinase: puuE (M0220_11195).
- L-Threonine <=> 2-Oxobutanoate. L-Threonine <=> 2-Oxobutanoate + Ammonia (R00996, EC 4.3.1.19). Catalysed by threonine dehydratase: ilvA (M0220_07570).
- S-Adenosyl-L-homocysteine <=> S-Ribosyl-L-homocysteine. S-Adenosyl-L-homocysteine + H2O <=> S-Ribosyl-L-homocysteine + Adenine (R00194, EC 3.2.2.9). Catalysed by adenosylhomocysteine nucleosidase: mtnN.
- L-Serine <=> O-Acetyl-L-serine. L-Serine + Acetyl-CoA <=> O-Acetyl-L-serine + CoA (R00586, EC 2.3.1.30). Catalysed by serine O-acetyltransferase: cysE (M0220_04480).
- Homogentisate <=> 4-Maleylacetoacetate. Homogentisate + Oxygen <=> 4-Maleylacetoacetate (R02519, EC 1.13.11.5). Catalysed by homogentisate 1,2-dioxygenase: hmgA (M0220_09590).
- 4-Maleylacetoacetate <=> 4-Fumarylacetoacetate (R03181, EC 5.2.1.2). Catalysed by maleylacetoacetate isomerase: maiA (M0220_09580).
- O-Phospho-L-homoserine <=> L-Threonine. O-Phospho-L-homoserine + H2O <=> L-Threonine + Orthophosphate (R01466, EC 4.2.3.1). Catalysed by threonine synthase: thrC (M0220_05615).
- Dephospho-CoA <=> CoA. ATP + Dephospho-CoA <=> ADP + CoA (R00130, EC 2.7.1.24). Catalysed by dephospho-CoA kinase: coaE (M0220_16040).
- Acetoacetate <=> (R)-3-Hydroxybutanoate. (R)-3-Hydroxybutanoate + NAD+ <=> Acetoacetate + NADH + H+ (R01361, EC 1.1.1.30). Catalysed by 3-hydroxybutyrate dehydrogenase: M0220_16170.
- N2-Succinyl-L-arginine <=> N2-Succinyl-L-ornithine. N2-Succinyl-L-arginine + 2 H2O <=> N2-Succinyl-L-ornithine + CO2 + 2 Ammonia (R04189, EC 3.5.3.23). Catalysed by succinylarginine dihydrolase: astB (M0220_12245).
- N-Succinyl-L-glutamate 5-semialdehyde <=> N-Succinyl-L-glutamate. N-Succinyl-L-glutamate 5-semialdehyde + NAD+ + H2O <=> N-Succinyl-L-glutamate + NADH + H+ (R05049, EC 1.2.1.71). Catalysed by succinylglutamic semialdehyde dehydrogenase: astD (M0220_12240).
- L-Serine <=> Pyruvate. L-Serine <=> Pyruvate + Ammonia (R00220, EC 4.3.1.19). Catalysed by threonine dehydratase: ilvA.
- 8-Amino-7-(carboxyamino)nonanoate <=> Dethiobiotin. 8-Amino-7-(carboxyamino)nonanoate + ATP <=> Dethiobiotin + ADP + Orthophosphate (R12934, EC 6.3.3.3). Catalysed by dethiobiotin synthetase: bioD.
- Sulfate <=> Adenylyl sulfate. ATP + Sulfate <=> Diphosphate + Adenylyl sulfate (R00529, EC 2.7.7.4). Catalysed by bifunctional enzyme CysN/CysC: cysN (M0220_13595); sulfate adenylyltransferase subunit 1: cysN (M0220_14270); sulfate adenylyltransferase subunit 2: cysD (M0220_13590), cysD (M0220_14265).
- Adenylyl sulfate <=> 3'-Phosphoadenylyl sulfate. ATP + Adenylyl sulfate <=> ADP + 3'-Phosphoadenylyl sulfate (R00509, EC 2.7.1.25). Catalysed by bifunctional enzyme CysN/CysC: cysN.
- UDP-alpha-D-galactose <=> UDP-glucose. UDP-glucose <=> UDP-alpha-D-galactose (R00291, EC 5.1.3.2). Catalysed by UDP-glucose 4-epimerase: galE (M0220_13540).
- (S)-1-Pyrroline-5-carboxylate <=> L-Proline. L-Proline + NAD+ <=> (S)-1-Pyrroline-5-carboxylate + NADH + H+ (R01248, EC 1.5.1.2). Catalysed by pyrroline-5-carboxylate reductase: proC.
- D-glycero-alpha-D-manno-Heptose 1,7-bisphosphate <=> D-glycero-alpha-D-manno-Heptose 1-phosphate. D-glycero-alpha-D-manno-Heptose 1,7-bisphosphate + H2O <=> D-glycero-alpha-D-manno-Heptose 1-phosphate + Orthophosphate (R09771, EC 3.1.3.83). Catalysed by D-glycero-D-manno-heptose 1,7-bisphosphate phosphatase: gmhB.
- 3-(Methylthio)propanoyl-CoA <=> 3-(Methylthio)acryloyl-CoA. 3-(Methylthio)propanoyl-CoA + Acceptor <=> 3-(Methylthio)acryloyl-CoA + Reduced acceptor (R11130, EC 1.3.99.41). Catalysed by 3-(methylsulfanyl)propanoyl-CoA dehydrogenase: M0220_01440, M0220_03055.
- Chorismate <=> Prephenate (R01715, EC 5.4.99.5). Catalysed by chorismate mutase / prephenate dehydratase: pheA (M0220_16000).
- Prephenate <=> Phenylpyruvate. Prephenate <=> Phenylpyruvate + H2O + CO2 (R01373, EC 4.2.1.51). Catalysed by chorismate mutase / prephenate dehydratase: pheA.
- 4-Aminobutanoate <=> Succinate semialdehyde. 4-Aminobutanoate + 2-Oxoglutarate <=> Succinate semialdehyde + L-Glutamate (R01648, EC 2.6.1.19). Catalysed by 4-aminobutyrate aminotransferase / (S)-3-amino-2-methylpropionate transaminase / 5-aminovalerate transaminase: gabT.
- alpha-D-Glucose 6-phosphate <=> D-Glucose 1-phosphate. D-Glucose 1-phosphate <=> alpha-D-Glucose 6-phosphate (R00959, EC 5.4.2.2). Catalysed by phosphoglucomutase: pgm (M0220_13565).
- L-Ornithine <=> D-Ornithine (R00672, EC 5.1.1.10). Catalysed by amino-acid racemase: alr.
- L-Arogenate <=> L-Phenylalanine. L-Arogenate <=> L-Phenylalanine + H2O + CO2 (R00691, EC 4.2.1.51). Catalysed by chorismate mutase / prephenate dehydratase: pheA.
- Choline <=> Betaine aldehyde. Choline + Acceptor <=> Betaine aldehyde + Reduced acceptor (R01025, EC 1.1.99.1). Catalysed by choline dehydrogenase: betA (M0220_15645).
- Nitrite <=> Ammonia. Ammonia + 3 NADP+ + 2 H2O <=> Nitrite + 3 NADPH + 3 H+ (R00789, EC 1.7.1.4). Catalysed by nitrite reductase [NAD(P)H] large subunit: M0220_03550.
- D-Glucose 1-phosphate <=> D-Glucose 6-phosphate (R08639, EC 5.4.2.2). Catalysed by phosphoglucomutase: pgm.
- Hexadecanoic acid <=> Palmitoyl-CoA. ATP + Hexadecanoic acid + CoA <=> AMP + Palmitoyl-CoA + Diphosphate (R01280, EC 6.2.1.3). Catalysed by long-chain-fatty-acid---CoA ligase: M0220_01700.
- 2-Oxoadipate <=> Glutaryl-CoA. 2-Oxoadipate + CoA + NAD+ <=> Glutaryl-CoA + CO2 + NADH + H+ (R01933, EC 1.2.1.-). Catalysed by dihydrolipoyl dehydrogenase: lpdA; 2-oxoglutarate dehydrogenase E2 component (dihydrolipoamide succinyltransferase): odhB.
- Malonyl-[acyl-carrier protein] + Hexadecanoyl-[acp] <=> 3-Oxostearoyl-[acp]. Hexadecanoyl-[acp] + Malonyl-[acyl-carrier protein] <=> 3-Oxostearoyl-[acp] + Acyl-carrier protein + CO2 (R07762, EC 2.3.1.179, 2.3.1.41). Catalysed by 3-oxoacyl-[acyl-carrier-protein] synthase I: fabB; 3-oxoacyl-[acyl-carrier-protein] synthase II: fabF.
- 3-Oxostearoyl-[acp] <=> (3R)-3-Hydroxyoctadecanoyl-[acyl-carrier protein]. 3-Oxostearoyl-[acp] + NADPH + H+ <=> (3R)-3-Hydroxyoctadecanoyl-[acyl-carrier protein] + NADP+ (R07763, EC 1.1.1.100). Catalysed by 3-oxoacyl-[acyl-carrier protein] reductase: fabG.
- (3R)-3-Hydroxyoctadecanoyl-[acyl-carrier protein] <=> (2E)-Octadecenoyl-[acp]. (3R)-3-Hydroxyoctadecanoyl-[acyl-carrier protein] <=> (2E)-Octadecenoyl-[acp] + H2O (R07764, EC 2.3.1.-, 4.2.1.-). Catalysed by 3-hydroxyacyl-[acyl-carrier-protein] dehydratase: fabZ.
- (2E)-Octadecenoyl-[acp] <=> Octadecanoyl-[acyl-carrier protein]. (2E)-Octadecenoyl-[acp] + NADH + H+ <=> Octadecanoyl-[acyl-carrier protein] + NAD+ (R07765, EC 1.3.1.9). Catalysed by enoyl-[acyl-carrier protein] reductase I: fabI.
- Retinol <=> Retinal. Retinol + NAD+ <=> Retinal + NADH + H+ (R02124, EC 1.1.1.1). Catalysed by alcohol dehydrogenase, propanol-preferring: adhP (M0220_11305).
- CoA <=> Acyl-carrier protein. CoA + Apo-[acyl-carrier protein] <=> Adenosine 3',5'-bisphosphate + Acyl-carrier protein (R01625, EC 2.7.8.7). Catalysed by holo-[acyl-carrier protein] synthase: acpS (M0220_15240).
- Acyl-carrier protein <=> Pantetheine 4'-phosphate. Acyl-carrier protein + H2O <=> Pantetheine 4'-phosphate + Apo-[acyl-carrier protein] (R01623, EC 3.1.4.14). Catalysed by acyl carrier protein phosphodiesterase: M0220_01730.
- Pantetheine 4'-phosphate <=> Dephospho-CoA. Dephospho-CoA + H2O <=> Pantetheine 4'-phosphate + AMP (R03036, EC 3.6.1.9). Catalysed by nucleoside triphosphate diphosphatase: mazG (M0220_15265).
- (S)-3-Hydroxybutanoyl-CoA <=> (R)-3-Hydroxybutanoyl-CoA (R03276, EC 5.1.2.3). Catalysed by 3-hydroxyacyl-CoA dehydrogenase / enoyl-CoA hydratase / 3-hydroxybutyryl-CoA epimerase / enoyl-CoA isomerase: fadB.
- 3-Oxopropanoate <=> beta-Alanine. beta-Alanine + 2-Oxoglutarate <=> 3-Oxopropanoate + L-Glutamate (R00908, EC 2.6.1.19). Catalysed by 4-aminobutyrate aminotransferase / (S)-3-amino-2-methylpropionate transaminase / 5-aminovalerate transaminase: gabT.
- Propanoyl-CoA <=> Propanoyl phosphate. Propanoyl-CoA + Orthophosphate <=> Propanoyl phosphate + CoA (R00921, EC 2.3.1.8). Catalysed by phosphate acetyltransferase: M0220_15745; phosphate acetyltransferase: pta.
- Propanoyl-CoA <=> Enzyme N6-(S-propyldihydrolipoyl)lysine. Propanoyl-CoA + Enzyme N6-(dihydrolipoyl)lysine <=> CoA + Enzyme N6-(S-propyldihydrolipoyl)lysine (R10998, EC 2.3.1.168). Catalysed by 2-oxoisovalerate dehydrogenase E2 component (dihydrolipoyl transacylase): M0220_16830.
- L-Glutamate <=> L-Glutamine. L-Glutamine + H2O <=> L-Glutamate + Ammonia (R00256, EC 6.3.5.5). Catalysed by carbamoyl-phosphate synthase large subunit: carB; carbamoyl-phosphate synthase small subunit: carA.
- L-Glutamate <=> D-Glutamate (R00260, EC 5.1.1.3). Catalysed by glutamate racemase: murI (M0220_02515).
- 2-Oxoglutarate <=> L-Glutamate. 2 L-Glutamate + NADP+ <=> L-Glutamine + 2-Oxoglutarate + NADPH + H+ (R00114, EC 1.4.1.13). Catalysed by glutamate synthase (NADPH) small chain: M0220_04155.
- L-Glutamate <=> (S)-1-Pyrroline-5-carboxylate. (S)-1-Pyrroline-5-carboxylate + NAD+ + 2 H2O <=> L-Glutamate + NADH + H+ (R00707, EC 1.2.1.88). Catalysed by RHH-type transcriptional regulator, proline utilization regulon repressor / proline dehydrogenase / delta 1-pyrroline-5-carboxylate dehydrogenase: putA.
- Glyoxylate <=> 2-Hydroxy-3-oxopropanoate. 2 Glyoxylate <=> 2-Hydroxy-3-oxopropanoate + CO2 (R00013, EC 4.1.1.47). Catalysed by tartronate-semialdehyde synthase: gcl (M0220_01085).
- L-erythro-4-Hydroxyglutamate <=> L-1-Pyrroline-3-hydroxy-5-carboxylate. L-1-Pyrroline-3-hydroxy-5-carboxylate + NAD+ + 2 H2O <=> L-erythro-4-Hydroxyglutamate + NADH + H+ (R04444, EC 1.2.1.88). Catalysed by RHH-type transcriptional regulator, proline utilization regulon repressor / proline dehydrogenase / delta 1-pyrroline-5-carboxylate dehydrogenase: putA.
- L-erythro-4-Hydroxyglutamate <=> L-1-Pyrroline-3-hydroxy-5-carboxylate. L-1-Pyrroline-3-hydroxy-5-carboxylate + NADP+ + 2 H2O <=> L-erythro-4-Hydroxyglutamate + NADPH + H+ (R04445, EC 1.2.1.88). Catalysed by RHH-type transcriptional regulator, proline utilization regulon repressor / proline dehydrogenase / delta 1-pyrroline-5-carboxylate dehydrogenase: putA.
- L-erythro-4-Hydroxyglutamate <=> L-4-Hydroxyglutamate semialdehyde. L-erythro-4-Hydroxyglutamate + NADH + H+ <=> L-4-Hydroxyglutamate semialdehyde + NAD+ + H2O (R05051, EC 1.2.1.88). Catalysed by RHH-type transcriptional regulator, proline utilization regulon repressor / proline dehydrogenase / delta 1-pyrroline-5-carboxylate dehydrogenase: putA.
- Glyoxylate <=> Glycolate. Glycolate + Acceptor <=> Glyoxylate + Reduced acceptor (R00476, EC 1.1.99.14). Catalysed by glycolate dehydrogenase FAD-linked subunit: glcD; glycolate dehydrogenase FAD-binding subunit: glcE; glycolate dehydrogenase iron-sulfur subunit: glcF.
- Hydroxypyruvate <=> 2-Hydroxy-3-oxopropanoate (R01394, EC 5.3.1.22). Catalysed by hydroxypyruvate isomerase: hyi (M0220_01080).
- Ammonia <=> Carbamoyl phosphate. ATP + Ammonia + HCO3- <=> ADP + Carbamoyl phosphate + H2O (R00150, EC 2.7.2.2). Catalysed by carbamate kinase: M0220_03225.
- Acetaldehyde <=> Acetate. Acetaldehyde + NADP+ + H2O <=> Acetate + NADPH + H+ (R00711, EC 1.2.1.-). Catalysed by aldehyde dehydrogenase: M0220_11300.
- Acetyl phosphate <=> Acetate. Acetyl phosphate + H2O <=> Acetate + Orthophosphate (R00317, EC 3.6.1.7). Catalysed by acylphosphatase: yccX (M0220_16295).
- Pyruvate <=> Acetyl-CoA. Pyruvate + CoA + NAD+ <=> Acetyl-CoA + CO2 + NADH + H+ (R00209, EC 1.2.1.104). Catalysed by pyruvate dehydrogenase E1 component: aceE (M0220_01055); dihydrolipoyl dehydrogenase: lpdA; pyruvate dehydrogenase E2 component (dihydrolipoyllysine-residue acetyltransferase): aceF (M0220_01060), aceF (M0220_10960).
- Pyruvate <=> Mercaptopyruvate. Mercaptopyruvate + Thioredoxin <=> Hydrogen sulfide + Pyruvate + Thioredoxin disulfide (R03105, EC 2.8.1.2). Catalysed by thiosulfate/3-mercaptopyruvate sulfurtransferase: M0220_09375, M0220_14455.
- L-Cysteine <=> D-Cysteine (R00903, EC 5.1.1.10). Catalysed by amino-acid racemase: alr.
- Phosphoenolpyruvate <=> Pyruvate. Nucleoside triphosphate + Pyruvate <=> NDP + Phosphoenolpyruvate (R02320, EC 2.7.1.40). Catalysed by pyruvate kinase: pyk.
- Oxaloacetate <=> L-Aspartate. L-Aspartate + H2O + Oxygen <=> Oxaloacetate + Ammonia + Hydrogen peroxide (R00357, EC 1.4.3.16). Catalysed by L-aspartate oxidase: nadB.
- Oxaloacetate <=> Pyruvate. Oxaloacetate + 2 Sodium cation <=> Pyruvate + CO2 + 2 Sodium cation (R12212, EC 7.2.4.2). Catalysed by oxaloacetate decarboxylase (Na+ extruding) subunit alpha: oadA (M0220_04070).
- L-Threonine O-3-phosphate <=> D-1-Aminopropan-2-ol O-phosphate. L-Threonine O-3-phosphate <=> D-1-Aminopropan-2-ol O-phosphate + CO2 (R06530, EC 4.1.1.81). Catalysed by threonine-phosphate decarboxylase: cobD (M0220_00830).
- 2-Oxoglutarate <=> Succinyl-CoA. 2-Oxoglutarate + CoA + NAD+ <=> Succinyl-CoA + CO2 + NADH + H+ (R08549, EC 1.2.1.105). Catalysed by dihydrolipoyl dehydrogenase: lpdA; 2-oxoglutarate dehydrogenase E2 component (dihydrolipoamide succinyltransferase): odhB.
- L-Glutamine <=> D-Glutamine (R00579, EC 5.1.1.10). Catalysed by amino-acid racemase: alr.
- 2-Methylprop-2-enoyl-CoA <=> (S)-3-Hydroxyisobutyryl-CoA. 2-Methylprop-2-enoyl-CoA + H2O <=> (S)-3-Hydroxyisobutyryl-CoA (R04224, EC 4.2.1.17). Catalysed by enoyl-CoA hydratase: M0220_09685; 3-hydroxyacyl-CoA dehydrogenase / enoyl-CoA hydratase / 3-hydroxybutyryl-CoA epimerase / enoyl-CoA isomerase: fadB.
- (S)-3-Hydroxyisobutyrate <=> (S)-Methylmalonate semialdehyde. (S)-3-Hydroxyisobutyrate + NAD+ <=> (S)-Methylmalonate semialdehyde + NADH + H+ (R05066, EC 1.1.1.31). Catalysed by 3-hydroxyisobutyrate dehydrogenase: mmsB (M0220_15385).
- (S)-Methylmalonate semialdehyde <=> L-3-Aminoisobutanoate. L-3-Aminoisobutanoate + 2-Oxoglutarate <=> (S)-Methylmalonate semialdehyde + L-Glutamate (R04188, EC 2.6.1.22). Catalysed by 4-aminobutyrate aminotransferase / (S)-3-amino-2-methylpropionate transaminase / 5-aminovalerate transaminase: gabT.
- 2-Methylpropanoyl-CoA <=> [Dihydrolipoyllysine-residue (2-methylpropanoyl)transferase] S-(2-methylpropanoyl)dihydrolipoyllysine. 2-Methylpropanoyl-CoA + Enzyme N6-(dihydrolipoyl)lysine <=> CoA + [Dihydrolipoyllysine-residue (2-methylpropanoyl)transferase] S-(2-methylpropanoyl)dihydrolipoyllysine (R02662, EC 2.3.1.168). Catalysed by 2-oxoisovalerate dehydrogenase E2 component (dihydrolipoyl transacylase): M0220_16830.
- L-Phenylalanine <=> 2-Phenylacetamide. L-Phenylalanine + Oxygen <=> 2-Phenylacetamide + CO2 (R00698, EC 1.11.1.21). Catalysed by catalase-peroxidase: katG (M0220_10240).
- 4-Coumaryl alcohol <=> p-Hydroxyphenyl lignin (R04007, EC 1.11.1.21). Catalysed by catalase-peroxidase: katG.
- Coniferyl alcohol <=> Guaiacyl lignin (R02596, EC 1.11.1.21). Catalysed by catalase-peroxidase: katG.
- Sinapyl alcohol <=> Syringyl lignin (R03919, EC 1.11.1.21). Catalysed by catalase-peroxidase: katG.
- Itaconate <=> Itaconyl-CoA. ATP + Itaconate + CoA <=> ADP + Orthophosphate + Itaconyl-CoA (R02404, EC 6.2.1.5). Catalysed by succinyl-CoA synthetase alpha subunit: sucD; succinyl-CoA synthetase beta subunit: sucC.
- D-Fructose 6-phosphate <=> D-Fructose 1,6-bisphosphate. Diphosphate + D-Fructose 6-phosphate <=> Orthophosphate + D-Fructose 1,6-bisphosphate (R00764, EC 2.7.1.90). Catalysed by ATP-dependent phosphofructokinase / diphosphate-dependent phosphofructokinase: M0220_15870.
- GTP <=> GMP. GTP + H2O <=> GMP + Diphosphate (R00426, EC 3.6.1.9). Catalysed by nucleoside triphosphate diphosphatase: mazG.
- GTP <=> Guanosine 3'-diphosphate 5'-triphosphate. ATP + GTP <=> AMP + Guanosine 3'-diphosphate 5'-triphosphate (R00429, EC 2.7.6.5). Catalysed by GTP pyrophosphokinase: relA (M0220_15260).
- Guanosine 3'-diphosphate 5'-triphosphate <=> Guanosine 3',5'-bis(diphosphate). Guanosine 3'-diphosphate 5'-triphosphate + H2O <=> Guanosine 3',5'-bis(diphosphate) + Orthophosphate (R03409, EC 3.6.1.11, 3.6.1.40). Catalysed by exopolyphosphatase / guanosine-5'-triphosphate,3'-diphosphate pyrophosphatase: ppx (M0220_10655).
- GDP <=> GTP. GTP + Pyruvate <=> GDP + Phosphoenolpyruvate (R00430, EC 2.7.1.40). Catalysed by pyruvate kinase: pyk.
- Guanine <=> GMP. GMP + Diphosphate <=> Guanine + 5-Phospho-alpha-D-ribose 1-diphosphate (R01229, EC 2.4.2.22). Catalysed by xanthine phosphoribosyltransferase: gpt (M0220_00040).
- Xanthine <=> Xanthosine 5'-phosphate. Xanthosine 5'-phosphate + Diphosphate <=> Xanthine + 5-Phospho-alpha-D-ribose 1-diphosphate (R02142, EC 2.4.2.22). Catalysed by xanthine phosphoribosyltransferase: gpt.
- Xanthosine 5'-phosphate <=> Xanthosine. Xanthosine 5'-phosphate + H2O <=> Xanthosine + Orthophosphate (R02719, EC 3.1.3.5). Catalysed by 5'/3'-nucleotidase: surE.
- Xanthosine <=> Xanthine. Xanthosine + Orthophosphate <=> Xanthine + alpha-D-Ribose 1-phosphate (R02297, EC 2.4.2.1). Catalysed by purine-nucleoside phosphorylase: deoD.
- dGTP <=> dGMP. dGTP + H2O <=> dGMP + Diphosphate (R01855, EC 3.6.1.-). Catalysed by XTP/dITP diphosphohydrolase: rdgB (M0220_07700).
- Deoxyguanosine <=> dGMP. dGMP + H2O <=> Deoxyguanosine + Orthophosphate (R01968, EC 3.1.3.5). Catalysed by 5'/3'-nucleotidase: surE.
- Deoxyguanosine <=> Guanine. Deoxyguanosine + Orthophosphate <=> Guanine + 2-Deoxy-D-ribose 1-phosphate (R01969, EC 2.4.2.1). Catalysed by purine-nucleoside phosphorylase: deoD.
- Tetrahydrofolate <=> 10-Formyltetrahydrofolate. 10-Formyltetrahydrofolate + H2O <=> Formate + Tetrahydrofolate (R00944, EC 3.5.1.10). Catalysed by formyltetrahydrofolate deformylase: purU (M0220_17265).
- Tetrahydrofolate <=> 10-Formyltetrahydrofolate. L-Methionyl-tRNA + 10-Formyltetrahydrofolate <=> Tetrahydrofolate + N-Formylmethionyl-tRNA (R03940, EC 2.1.2.9). Catalysed by methionyl-tRNA formyltransferase: fmt (M0220_04595).
- Tetrahydrofolate <=> 5,10-Methenyltetrahydrofolate. 5'-Phosphoribosylglycinamide + 5,10-Methenyltetrahydrofolate + H2O <=> 5'-Phosphoribosyl-N-formylglycinamide + Tetrahydrofolate (R04326, EC 2.1.2.2). Catalysed by phosphoribosylglycinamide formyltransferase 1: purN.
- Thiosulfate <=> Sulfite. Thiosulfate + Cyanide ion <=> Sulfite + Thiocyanate (R01931, EC 2.8.1.1). Catalysed by thiosulfate/3-mercaptopyruvate sulfurtransferase: M0220_09375, M0220_14455.
- AMP <=> Adenine. AMP + H2O <=> Adenine + D-Ribose 5-phosphate (R00182, EC 3.2.2.4). Catalysed by pyrimidine/purine-5'-nucleotide nucleosidase: ppnN (M0220_16100).
- Adenosine <=> Adenine. Adenosine + Orthophosphate <=> Adenine + alpha-D-Ribose 1-phosphate (R01561, EC 2.4.2.1). Catalysed by purine-nucleoside phosphorylase: deoD; purine-nucleoside/S-methyl-5'-thioadenosine phosphorylase / adenosine deaminase: pgeF.
- ATP <=> AMP. ATP + H2O <=> AMP + Diphosphate (R00087, EC 3.6.1.9). Catalysed by nucleoside triphosphate diphosphatase: mazG.
- dATP <=> dADP. dATP + Pyruvate <=> dADP + Phosphoenolpyruvate (R01138, EC 2.7.1.40). Catalysed by pyruvate kinase: pyk.
- dADP <=> dAMP. ATP + dAMP <=> ADP + dADP (R01547, EC 2.7.4.3). Catalysed by adenylate kinase: adk.
- dAMP <=> Deoxyadenosine. dAMP + H2O <=> Deoxyadenosine + Orthophosphate (R02088, EC 3.1.3.5). Catalysed by 5'/3'-nucleotidase: surE.
- Deoxyadenosine <=> Adenine. Deoxyadenosine + Orthophosphate <=> Adenine + 2-Deoxy-D-ribose 1-phosphate (R02557, EC 2.4.2.1). Catalysed by purine-nucleoside phosphorylase: deoD.
- Cob(I)yrinate a,c diamide <=> Adenosyl cobyrinate a,c diamide. Cob(I)yrinate a,c diamide + ATP <=> Adenosyl cobyrinate a,c diamide + Triphosphate (R05220, EC 2.5.1.17). Catalysed by cob(I)alamin adenosyltransferase: cobO.
- Hypoxanthine <=> Deoxyinosine. Deoxyinosine + Orthophosphate <=> Hypoxanthine + 2-Deoxy-D-ribose 1-phosphate (R02748, EC 2.4.2.1). Catalysed by purine-nucleoside phosphorylase: deoD.
- Dimethylallyl diphosphate <=> tRNA containing 6-isopentenyladenosine. Dimethylallyl diphosphate + tRNA adenine <=> Diphosphate + tRNA containing 6-isopentenyladenosine (R01122, EC 2.5.1.75). Catalysed by tRNA dimethylallyltransferase: miaA (M0220_14495).
- 3-Methyl-2-oxobutanoic acid <=> L-Valine. L-Valine + Pyruvate <=> 3-Methyl-2-oxobutanoic acid + L-Alanine (R01215, EC 2.6.1.66). Catalysed by alanine-synthesizing transaminase: M0220_02460.
- (S)-2-Methylbutanoyl-CoA <=> [Dihydrolipoyllysine-residue (2-methylpropanoyl)transferase] S-(2-methylbutanoyl)dihydrolipoyllysine. (S)-2-Methylbutanoyl-CoA + Enzyme N6-(dihydrolipoyl)lysine <=> CoA + [Dihydrolipoyllysine-residue (2-methylpropanoyl)transferase] S-(2-methylbutanoyl)dihydrolipoyllysine (R03174, EC 2.3.1.168). Catalysed by 2-oxoisovalerate dehydrogenase E2 component (dihydrolipoyl transacylase): M0220_16830.
- D-Fructose 1-phosphate <=> Glycerone phosphate. D-Fructose 1-phosphate <=> Glycerone phosphate + D-Glyceraldehyde (R02568, EC 4.1.2.13). Catalysed by fructose-bisphosphate aldolase, class II: fba.
- D-Fructose 1-phosphate <=> D-Fructose 1,6-bisphosphate. ATP + D-Fructose 1-phosphate <=> ADP + D-Fructose 1,6-bisphosphate (R13203, EC 2.7.1.56). Catalysed by 1-phosphofructokinase: pfkB (M0220_01030).
- beta-D-Glucose <=> beta-D-Glucose 6-phosphate. ATP + beta-D-Glucose <=> ADP + beta-D-Glucose 6-phosphate (R01600, EC 2.7.1.2). Catalysed by glucokinase: glk.
- CTP <=> CMP. CTP + H2O <=> CMP + Diphosphate (R00515, EC 3.6.1.9). Catalysed by nucleoside triphosphate diphosphatase: mazG.
- CMP <=> Cytosine. CMP + H2O <=> Cytosine + D-Ribose 5-phosphate (R00510, EC 3.2.2.10). Catalysed by pyrimidine/purine-5'-nucleotide nucleosidase: ppnN.
- CMP <=> Cytidine. CMP + H2O <=> Cytidine + Orthophosphate (R00511, EC 3.1.3.5). Catalysed by 5'/3'-nucleotidase: surE.
- Cytidine <=> Uridine. Cytidine + H2O <=> Uridine + Ammonia (R01878, EC 3.5.4.5). Catalysed by cytidine deaminase: cdd (M0220_03315).
- CDP <=> CMP. ATP + CMP <=> ADP + CDP (R00512, EC 2.7.4.25). Catalysed by CMP/dCMP kinase: cmk (M0220_16010).
- dCTP <=> dUTP. dCTP + H2O <=> dUTP + Ammonia (R02325, EC 3.5.4.13). Catalysed by dCTP deaminase: dcd (M0220_00125).
- dUDP <=> dUMP. ATP + dUMP <=> ADP + dUDP (R02098, EC 2.7.4.9). Catalysed by dTMP kinase: tmk.
- L-Serine <=> D-Serine (R00589, EC 5.1.1.10). Catalysed by amino-acid racemase: alr.
- Chitobiose <=> N-Acetyl-D-glucosamine. Chitobiose + H2O <=> 2 N-Acetyl-D-glucosamine (R00022, EC 3.2.1.52). Catalysed by beta-N-acetylhexosaminidase: nagZ (M0220_17240).
- Uroporphyrinogen I <=> Coproporphyrinogen I. Uroporphyrinogen I <=> Coproporphyrinogen I + 4 CO2 (R04972, EC 4.1.1.37). Catalysed by uroporphyrinogen decarboxylase: hemE.
- Heme <=> Heme O. Heme + H2O + trans,trans-Farnesyl diphosphate <=> Heme O + Diphosphate (R07411, EC 2.5.1.141). Catalysed by heme o synthase: cyoE (M0220_03275).
